AGORA2 Acinetobacter radioresistens DSM 6976: Nucleotide salvage pathway
Organism: Acinetobacter radioresistens DSM 6976
4 reactions and 5 genes.

reaction | equation | compartment | EC | gene rule | PMID
Adenine Phosphoribosyltransferase | Adenine + 5-Phospho-alpha-D-ribose 1-diphosphate → AMP + Diphosphate | cytosol | 2.4.2.7, 2.4.2.8 | WP_005027299.1 or F939_RS13505 | -
Guanine Phosphoribosyltransferase | Guanine + 5-Phospho-alpha-D-ribose 1-diphosphate → GMP + Diphosphate | cytosol | 2.4.2.22, 2.4.2.7, 2.4.2.8 | F939_RS03995 | -
Hypoxanthine Phosphoribosyltransferase (Hypoxanthine) | Hypoxanthine + 5-Phospho-alpha-D-ribose 1-diphosphate → IMP + Diphosphate | cytosol | 2.4.2.8 | F939_RS03995 | -
uracil phosphoribosyltransferase | 5-Phospho-alpha-D-ribose 1-diphosphate + uracil → Diphosphate + UMP | cytosol | 2.4.2.9 | unknown gene and (upp or F939_RS14690) | -

Genes: WP_005027299.1, F939_RS13505, F939_RS03995, upp, F939_RS14690